Pflur_iSB1139 (auz107/DS_Lab), a genome-scale metabolic model of an organism or community that the file does not name: subsystems with one or two reactions

Fructose Metabolism
1. 1-phosphofructokinase, EC 2.7.1.56
   ATP + fructose-1-phosphate <-> ADP + fructose-1,6-bisphosphate  (cytoplasm)
   Genes: 1_PFLU0805

Gallic acid Metabolism
1. putative 2-keto-4-pentenoate hydratase, EC 4.2.1.80
   4-carboxy-2-oxo-3-hexenedioate -> 4-carboxy-4-hydroxy-2-oxoadipate  (cytoplasm)
   Genes: 1_PFLU3080
2. protocatechuate 3,4-dioxygenase, EC 1.13.11.3
   gallate + O2 -> 2-pyrone-4,6-dicarboxylate  (cytoplasm)
   Genes: 1_PFLU1367 and 1_PFLU1366

Glutamate metabolism
1. UDP-N-acetylmuramate--L-alanine ligase, EC 6.3.2.8
   ATP + L-alanine + UDP-N-acetylmuramate -> ADP + phosphate + UDP-N-acetylmuramoyl-L-alanine  (cytoplasm)
   Genes: 1_PFLU0948

Growth
1. Biomass equation
   0.05 5-methyl-THF + 5e-05 acetyl-CoA + 0.001 AMP + 0.171 ATP + 0.0005 cardiolipin (tetradodecanoyl, n-C12:0) + 0.0005 cardiolipin (tetrahexadecanoyl, n-C16:0) + 0.0005 cardiolipin (tetrahexadec-9-enoyl, n-C16:1) + 0.0005 cardiolipin (tetraoctadecanoyl, n-C18:0) + 0.0005 cardiolipin (tetraoctadec-11-enoyl, n-C18:1) + 6e-06 coenzyme A + 0.0005 cyclopropane phosphatidylethanolamine (dihexadec-9,10-cyclo-anoyl, n-C16:0 cyclo) + 0.0005 cyclopropane phosphatidylethanolamine (dioctadec-11,12-cyclo-anoyl, n-C18:0 cyclo) + 0.0005 cyclopropane phosphatidylglycerol (dihexadec-9,10-cyclo-anoyl, n-C16:0 cyclo) + 0.0005 cyclopropane phosphatidylglycerol (dioctadec-11,12-cyclo-anoyl, n-C18:0 cyclo) + 0.126 CTP + 0.0247 dATP + 0.0254 dCTP + 0.0254 dGTP + 0.0247 dTTP + 1e-05 FAD + 0.582 glycine + 0.203 GTP + 0.0005 heme o + 0.488 L-alanine + 0.281 L-arginine + 0.229 L-asparagine + 0.229 L-aspartate + 0.087 L-cysteine + 0.25 L-glutamate + 0.25 L-glutamine + 0.09 L-histidine + 0.276 L-isoleucine + 0.428 L-leucine + 0.326 L-lysine + 0.146 L-methionine + 0.176 L-phenylalanine + 0.21 L-proline + 0.18759 L-serine + 0.241 L-threonine + 0.054 L-tryptophan + 0.131 L-tyrosine + 0.402 L-valine + 0.00215 NAD+ + 5e-05 NADH + 0.00013 NADP+ + 0.0004 NADPH + 0.0005 phosphatidylethanolamine (didodecanoyl, n-C12:0) + 0.0005 phosphatidylethanolamine (dihexadecanoyl, n-C16:0) + 0.0005 phosphatidylethanolamine (dihexadec-9enoyl, n-C16:1) + 0.0005 phosphatidylethanolamine (dioctadecanoyl, n-C18:0) + 0.0005 phosphatidylethanolamine (dioctadec-11-enoyl, n-C18:1) + 0.028 Peptidoglycan subunit of P.putida KT2440 + 0.0005 Phosphatidylglycerol (didodecanoyl, n-C12:0) + 0.0005 Phosphatidylglycerol (dihexadecanoyl, n-C16:0) + 0.0005 Phosphatidylglycerol (dioctadecanoyl, n-C18:0) + 0.032027 putrescine + 0.0005 siroheme + 3e-06 succinyl-CoA + 0.003 UDP-D-glucose + 0.136 UTP -> BIOMASS + 0.7302 diphosphate  (cytoplasm)
2. ATP non-growth-associated maintenance
   ATP -> ADP + phosphate  (cytoplasm)

Methane Metabolism
1. formate dehydrogenase-N, EC 1.2.1.2
   formate + NAD+ -> CO2 + NADH  (cytoplasm)
   Genes: 1_PFLU3426

Nicotinic acid pathway
1. maleate cis-trans isomerase, EC 5.2.1.1
   maleate <-> fumarate  (cytoplasm)
   Genes: 1_PFLU2797

Purine metabolism
1. amidophosphoribosyltransferase, EC 2.4.2.14
   5-phosphoribosyl 1-pyrophosphate + L-glutamine -> 5-phospho-beta-D-ribosyl-amine + diphosphate + L-glutamate  (cytoplasm)
   Genes: 1_PFLU4183

Synthesis and degradation of Ketones Bodies
1. putative hydroxymethylglutaryl-CoA lyase__putative hydroxymethylglutaryl-CoA lyase, EC 4.1.3.4
   3-hydroxy-3-methyl-glutaryl-CoA -> acetoacetate + acetyl-CoA  (cytoplasm)
   Genes: 1_PFLU1417 or 1_PFLU3887
2. succinyl-CoA:acetoacetate-CoA transferase, EC 2.8.3.5
   acetoacetate + succinyl-CoA <-> acetoacetyl-CoA + succinate  (cytoplasm)
   Genes: 1_PFLU2152 and 1_PFLU2151

Toluene Pathway
1. putative 2-keto-4-pentenoate hydratase, EC 4.2.1.80
   2-oxopent-4-enoate -> 4-hydroxy-2-ketovalerate  (cytoplasm)
   Genes: 1_PFLU3080